# Ubiquinone and other terpenoid-quinone biosynthesis - Streptococcus salivarius HSISS4
KEGG pathway ssah00130
Organism: Streptococcus salivarius HSISS4 (Prokaryotes > Bacteria > Bacilli > Streptococcus)
The steps and any description are KEGG's general ones. This genome's genes are matched to them by orthology.
Class: Metabolism > Metabolism of cofactors and vitamins

## Reactions
Phylloquinone => Phylloquinol. Phylloquinone + NADH + H+ <=> Phylloquinol + NAD+ (R03816, EC 1.6.5.2). Catalysed by NAD(P)H dehydrogenase (quinone): HSISS4_01708; NAD(P)H dehydrogenase (quinone): HSISS4_01019.
Menaquinone => Menaquinol. Menaquinone + H+ + NADH <=> Menaquinol + NAD+ (R02964, EC 1.6.5.2). Catalysed by NAD(P)H dehydrogenase (quinone): HSISS4_01708; NAD(P)H dehydrogenase (quinone): HSISS4_01019.
